beta-Alanine metabolism in Thermotoga lettingae (strain ATCC BAA-301 / DSM 14385 / TMO)
Subsystem of Path2Models BMID000000141493, a genome-scale metabolic model of Thermotoga lettingae (strain ATCC BAA-301 / DSM 14385 / TMO). It holds 3 reactions and 5 genes.
The model assigns no subsystems; reactions are grouped by the KEGG pathway of their KEGG reaction, so a group may be only a fragment of its pathway. Arrows are two-way because the pipeline did not curate directions.

1. S-adenosylmethioninamine:spermidine 3-aminopropyltransferase, EC 2.5.1.16, 2.5.1.22
   H(+) + 5'-S-methyl-5'-thioadenosine + spermine(4+) <=> spermidine(3+) + S-adenosylmethioninaminium  (intracellular)
   Genes: Tlet_0754

2. (R)-Pantoate:beta-alanine ligase (AMP-forming), EC 6.3.2.1
   H(+) + diphosphate(3-) + AMP + (R)-pantothenate <=> beta-alanine zwitterion + ATP + (R)-pantoate  (intracellular)
   Genes: Tlet_1666 or MetaCyc_GI64_1707_MONOMER

3. L-aspartate 1-carboxy-lyase (beta-alanine-forming), EC 4.1.1.11, 4.1.1.15
   H(+) + L-aspartate(1-) <=> CO(2) + beta-alanine zwitterion  (intracellular)
   Genes: Tlet_0872 or MetaCyc_GI64_893_MONOMER